Glycine, serine and threonine metabolism in an organism or community that the file does not name
Subsystem of SRR9275541.asm1 (Gibbons-Lab/2021_microbiome_course_data), a genome-scale metabolic model of an organism or community that the file does not name. It holds 9 reactions and 10 genes.
The model file names no subsystems; reactions are grouped by the subsystem or pathway that their identifiers have in BiGG, VMH, KEGG or MetaCyc, so a group may be only a fragment of its pathway.

- Choline + Nicotinamide adenine dinucleotide phosphate -> Betaine aldehyde + H+ + Nicotinamide adenine dinucleotide phosphate - reduced in the cytosol. CHOLD3, encoded by k141_50_69.
- Betaine aldehyde + H2O + Nicotinamide adenine dinucleotide -> Glycine betaine + 2 H+ + Nicotinamide adenine dinucleotide - reduced in the cytosol. Betaine-aldehyde dehydrogenase (EC 1.2.1.8), encoded by k141_79_117.
- L-2,4-Diaminobutanoate + 2-Oxoglutarate + H+ -> L-Aspartate 4-semialdehyde + L-Glutamate in the cytosol. DABAAT (EC 2.6.1.76), encoded by k141_199_25.
- Glycine + H+ + Lipoylprotein S2X -> S Aminomethyldihydrolipoylprotein CH6NS2X + CO2 in the cytosol. Glycine-cleavage complex (EC 1.4.4.2), encoded by k141_52_67 or (k141_114_58 and k141_52_67) or (k141_159_65 and k141_52_67 and k141_74_14).
- 2-Oxobutanoate + Coenzyme A + Nicotinamide adenine dinucleotide -> CO2 + Nicotinamide adenine dinucleotide - reduced + Propanoyl-CoA in the cytosol. 2-Oxobutanoate dehydrogenase, cytosolic, encoded by k141_159_65.
- L-Serine -> 2-aminoprop-2-enoate + H2O + H+ in the cytosol. SERDA, encoded by k141_67_149.
- 2-aminoprop-2-enoate + H2O + H+ -> Ammonium + Pyruvate in the cytosol. APDH, no gene assigned.
- L-Serine <-> D-Serine in the cytosol. Serine racemase (EC 5.1.1.10, 5.1.1.18), encoded by k141_79_93.
- L-Serine -> H+ + Ammonia + Pyruvate in the cytosol. L-serine ammonia-lyase (EC 4.3.1.15, 4.3.1.17, 4.3.1.19), encoded by k141_158_48.

Genes: k141_79_117, k141_50_69, k141_199_25, k141_52_67, k141_114_58, k141_159_65, k141_74_14, k141_67_149, k141_79_93, k141_158_48